A KEGG organism pathway
Organism: Sphingobium cloacae (Prokaryotes > Bacteria > Alphaproteobacteria > Sphingobium)
Derived from the reference map by orthology, which does not show that the pathway is active here.
Only part of this genome's gene assignments is listed here. (part 6 of 7)

Further reactions
(9Z,12Z,15Z)-Octadecatrienoic acid <=> Phosphatidylcholine. Phosphatidylcholine + H2O <=> 2-Acyl-sn-glycero-3-phosphocholine + (9Z,12Z,15Z)-Octadecatrienoic acid (R07860, EC 3.1.1.32). Catalysed by phospholipase A1/A2: SCLO_1001420, SCLO_1004450, SCLO_6000480.
D-Phenylalanine <=> Phenylpyruvate. D-Phenylalanine + H2O + Quinone <=> Phenylpyruvate + Ammonia + Hydroquinone (R01374, EC 1.4.5.1). Catalysed by D-amino-acid dehydrogenase: SCLO_1014250, SCLO_1025530.
Phenylpyruvate <=> 2-Hydroxyphenylacetate. Phenylpyruvate + Oxygen <=> 2-Hydroxyphenylacetate + CO2 (R01372, EC 1.13.11.27). Catalysed by 4-hydroxyphenylpyruvate dioxygenase: SCLO_1019860.
D-Phenylalanine <=> Phenylpyruvate. D-Phenylalanine + 2-Oxoglutarate <=> Phenylpyruvate + D-Glutamate (R01582, EC 2.6.1.21). Catalysed by D-alanine transaminase: SCLO_1020100.
Phenylacetic acid <=> Phenylacetaldehyde. Phenylacetaldehyde + NAD+ + H2O <=> Phenylacetic acid + NADH + H+ (R02536, EC 1.2.1.39). Catalysed by phenylacetaldehyde dehydrogenase: SCLO_1003060.
Benzene-1,2,4-triol <=> 2-Maleylacetate. Benzene-1,2,4-triol + Oxygen <=> 2-Maleylacetate (R03891, EC 1.13.11.37). Catalysed by hydroxyquinol 1,2-dioxygenase: SCLO_5000160, hedE (SCLO_6000330).
Benzene-1,2,4-triol <=> 3-Hydroxy-cis,cis-muconate. Benzene-1,2,4-triol + Oxygen <=> 3-Hydroxy-cis,cis-muconate (R04061, EC 1.13.11.37). Catalysed by hydroxyquinol 1,2-dioxygenase: SCLO_5000160, hedE.
2,5-Dihydroxybenzoate <=> Maleylpyruvate. 2,5-Dihydroxybenzoate + Oxygen <=> Maleylpyruvate (R02656, EC 1.13.11.4). Catalysed by gentisate 1,2-dioxygenase: SCLO_1003230.
L-Phenylalanine <=> L-Tyrosine. Tetrahydrobiopterin + L-Phenylalanine + Oxygen <=> Dihydrobiopterin + L-Tyrosine + H2O (R01795, EC 1.14.16.1). Catalysed by phenylalanine-4-hydroxylase: SCLO_1019850.
4-Hydroxyphenylacetaldehyde <=> 4-Hydroxyphenylacetate. 4-Hydroxyphenylacetaldehyde + NAD+ + H2O <=> 4-Hydroxyphenylacetate + NADH + H+ (R02695, EC 1.2.1.39). Catalysed by phenylacetaldehyde dehydrogenase: SCLO_1003060.
Mandelonitrile <=> Prunasin. Prunasin + H2O <=> Mandelonitrile + D-Glucose (R02558, EC 3.2.1.21). Catalysed by beta-glucosidase: SCLO_1032770.
Prunasin <=> Amygdalin. Prunasin + D-Glucose <=> Amygdalin + H2O (R02985, EC 3.2.1.21). Catalysed by beta-glucosidase: SCLO_1032770.
Quercetin <=> Isoquercitrin. Isoquercitrin + H2O <=> Quercetin + beta-D-Glucose (R13065, EC 3.2.1.21). Catalysed by beta-glucosidase: SCLO_1032770.
Itaconate <=> Itaconyl-CoA. ATP + Itaconate + CoA <=> ADP + Orthophosphate + Itaconyl-CoA (R02404, EC 6.2.1.5). Catalysed by succinyl-CoA synthetase alpha subunit: SCLO_1014490; succinyl-CoA synthetase beta subunit: SCLO_1031600.
GTP <=> GMP. GTP + H2O <=> GMP + Diphosphate (R00426, EC 3.6.1.9). Catalysed by nucleoside triphosphate diphosphatase: SCLO_1006710.
GTP <=> Guanosine 3'-diphosphate 5'-triphosphate. ATP + GTP <=> AMP + Guanosine 3'-diphosphate 5'-triphosphate (R00429, EC 2.7.6.5). Catalysed by GTP diphosphokinase / guanosine-3',5'-bis(diphosphate) 3'-diphosphatase: SCLO_1030670.
Guanosine 3'-diphosphate 5'-triphosphate <=> Guanosine 3',5'-bis(diphosphate). Guanosine 3'-diphosphate 5'-triphosphate + H2O <=> Guanosine 3',5'-bis(diphosphate) + Orthophosphate (R03409, EC 3.6.1.11, 3.6.1.40). Catalysed by exopolyphosphatase / guanosine-5'-triphosphate,3'-diphosphate pyrophosphatase: SCLO_1018340, SCLO_1018910.
Guanosine 3',5'-bis(diphosphate) <=> GDP. Guanosine 3',5'-bis(diphosphate) + H2O <=> GDP + Diphosphate (R00336, EC 3.1.7.2). Catalysed by GTP diphosphokinase / guanosine-3',5'-bis(diphosphate) 3'-diphosphatase: SCLO_1030670.
GDP <=> GTP. GTP + Pyruvate <=> GDP + Phosphoenolpyruvate (R00430, EC 2.7.1.40). Catalysed by pyruvate kinase: SCLO_1030930.
Xanthosine 5'-phosphate <=> Xanthosine. Xanthosine 5'-phosphate + H2O <=> Xanthosine + Orthophosphate (R02719, EC 3.1.3.5). Catalysed by 5'/3'-nucleotidase: SCLO_1032200.
dGTP <=> dGMP. dGTP + H2O <=> dGMP + Diphosphate (R01855, EC 3.6.1.-). Catalysed by XTP/dITP diphosphohydrolase: SCLO_1030830.
dGTP <=> Deoxyguanosine. dGTP + H2O <=> Deoxyguanosine + Triphosphate (R01856, EC 3.1.5.1). Catalysed by dGTPase: SCLO_1029430.
Deoxyguanosine <=> dGMP. dGMP + H2O <=> Deoxyguanosine + Orthophosphate (R01968, EC 3.1.3.5). Catalysed by 5'/3'-nucleotidase: SCLO_1032200.
Dihydrofolate <=> Folate. Dihydrofolate + NAD+ <=> Folate + NADH + H+ (R02235, EC 1.5.1.3). Catalysed by dihydrofolate reductase: SCLO_1008650.
Folate <=> Tetrahydrofolate. Tetrahydrofolate + 2 NAD+ <=> Folate + 2 NADH + 2 H+ (R00937, EC 1.5.1.3). Catalysed by dihydrofolate reductase: SCLO_1008650.
Tetrahydrofolate <=> 10-Formyltetrahydrofolate. 10-Formyltetrahydrofolate + H2O <=> Formate + Tetrahydrofolate (R00944, EC 3.5.1.10). Catalysed by formyltetrahydrofolate deformylase: SCLO_1008140.
Folinic acid <=> 5,10-Methenyltetrahydrofolate. ATP + Folinic acid + H+ <=> ADP + Orthophosphate + 5,10-Methenyltetrahydrofolate (R02301, EC 6.3.3.2). Catalysed by 5-formyltetrahydrofolate cyclo-ligase: SCLO_1011760.
Tetrahydrofolate <=> 10-Formyltetrahydrofolate. L-Methionyl-tRNA + 10-Formyltetrahydrofolate <=> Tetrahydrofolate + N-Formylmethionyl-tRNA (R03940, EC 2.1.2.9). Catalysed by methionyl-tRNA formyltransferase: SCLO_1027380.
Tetrahydrofolate <=> 5,10-Methenyltetrahydrofolate. 5'-Phosphoribosylglycinamide + 5,10-Methenyltetrahydrofolate + H2O <=> 5'-Phosphoribosyl-N-formylglycinamide + Tetrahydrofolate (R04326, EC 2.1.2.2). Catalysed by phosphoribosylglycinamide formyltransferase 1: SCLO_1018390.
Folate <=> Tetrahydrofolate. Tetrahydrofolate + 2 NADP+ <=> Folate + 2 NADPH + 2 H+ (R00940, EC 1.5.1.3). Catalysed by dihydrofolate reductase: SCLO_1008650.
Dihydrofolate <=> Folate. Dihydrofolate + NADP+ <=> Folate + NADPH + H+ (R02236, EC 1.5.1.3). Catalysed by dihydrofolate reductase: SCLO_1008650.
L-Methionine <=> Methanethiol. O-Acetyl-L-homoserine + Methanethiol <=> L-Methionine + Acetate (R00651, EC 2.5.1.49). Catalysed by O-acetylhomoserine (thiol)-lyase: SCLO_1012280.
Thiosulfate <=> Sulfite. Thiosulfate + Cyanide ion <=> Sulfite + Thiocyanate (R01931, EC 2.8.1.1). Catalysed by thiosulfate/3-mercaptopyruvate sulfurtransferase: SCLO_1030000.
AMP <=> Adenine. AMP + H2O <=> Adenine + D-Ribose 5-phosphate (R00182, EC 3.2.2.4). Catalysed by AMP nucleosidase: SCLO_1007090.
Adenosine <=> Adenine. Adenosine + Orthophosphate <=> Adenine + alpha-D-Ribose 1-phosphate (R01561, EC 2.4.2.1). Catalysed by purine-nucleoside/S-methyl-5'-thioadenosine phosphorylase / adenosine deaminase: SCLO_1025810.
AMP <=> Adenine. AMP + Diphosphate <=> Adenine + 5-Phospho-alpha-D-ribose 1-diphosphate (R00190, EC 2.4.2.7). Catalysed by adenine phosphoribosyltransferase: SCLO_1015880.
ATP <=> AMP. ATP + H2O <=> AMP + Diphosphate (R00087, EC 3.6.1.9). Catalysed by nucleoside triphosphate diphosphatase: SCLO_1006710.
dATP <=> dADP. dATP + Pyruvate <=> dADP + Phosphoenolpyruvate (R01138, EC 2.7.1.40). Catalysed by pyruvate kinase: SCLO_1030930.
dADP <=> dAMP. ATP + dAMP <=> ADP + dADP (R01547, EC 2.7.4.3). Catalysed by adenylate kinase: SCLO_1018640.
dAMP <=> Deoxyadenosine. dAMP + H2O <=> Deoxyadenosine + Orthophosphate (R02088, EC 3.1.3.5). Catalysed by 5'/3'-nucleotidase: SCLO_1032200.
L-Methionine <=> Methanethiol. L-Methionine + H2O <=> Methanethiol + Ammonia + 2-Oxobutanoate (R00654, EC 4.4.1.11). Catalysed by methionine-gamma-lyase: SCLO_1021910.
L-Methionine <=> L-Methionine S-oxide. L-Methionine + Thioredoxin disulfide + H2O <=> L-Methionine S-oxide + Thioredoxin (R02025, EC 1.8.4.14). Catalysed by L-methionine (R)-S-oxide reductase: SCLO_1010160.
Cob(I)yrinate a,c diamide <=> Adenosyl cobyrinate a,c diamide. Cob(I)yrinate a,c diamide + ATP <=> Adenosyl cobyrinate a,c diamide + Triphosphate (R05220, EC 2.5.1.17). Catalysed by cob(I)alamin adenosyltransferase: SCLO_1032650; cob(I)alamin adenosyltransferase: SCLO_1025330.
1-(5'-Phosphoribosyl)-5-amino-4-imidazolecarboxamide <=> 5-Amino-4-imidazolecarboxyamide. 1-(5'-Phosphoribosyl)-5-amino-4-imidazolecarboxamide + Diphosphate <=> 5-Amino-4-imidazolecarboxyamide + 5-Phospho-alpha-D-ribose 1-diphosphate (R04378, EC 2.4.2.7). Catalysed by adenine phosphoribosyltransferase: SCLO_1015880.
Dimethylallyl diphosphate <=> tRNA containing 6-isopentenyladenosine. Dimethylallyl diphosphate + tRNA adenine <=> Diphosphate + tRNA containing 6-isopentenyladenosine (R01122, EC 2.5.1.75). Catalysed by tRNA dimethylallyltransferase: SCLO_1010970.
3-Methyl-2-oxobutanoic acid <=> [Dihydrolipoyllysine-residue (2-methylpropanoyl)transferase] S-(2-methylpropanoyl)dihydrolipoyllysine. 3-Methyl-2-oxobutanoic acid + Enzyme N6-(lipoyl)lysine <=> [Dihydrolipoyllysine-residue (2-methylpropanoyl)transferase] S-(2-methylpropanoyl)dihydrolipoyllysine + CO2 (R01701, EC 1.2.4.4). Catalysed by 2-oxoisovalerate dehydrogenase E1 component subunit alpha: SCLO_1013090; 2-oxoisovalerate dehydrogenase E1 component subunit beta: SCLO_1013080.
2-Oxobutanoate <=> 2-(alpha-Hydroxypropyl)thiamine diphosphate. 2-Oxobutanoate + Thiamin diphosphate <=> 2-(alpha-Hydroxypropyl)thiamine diphosphate + CO2 (R10996, EC 1.2.4.4). Catalysed by 2-oxoisovalerate dehydrogenase E1 component subunit alpha: SCLO_1013090; 2-oxoisovalerate dehydrogenase E1 component subunit beta: SCLO_1013080.
2-(alpha-Hydroxypropyl)thiamine diphosphate <=> Enzyme N6-(S-propyldihydrolipoyl)lysine. 2-(alpha-Hydroxypropyl)thiamine diphosphate + Enzyme N6-(lipoyl)lysine <=> Enzyme N6-(S-propyldihydrolipoyl)lysine + Thiamin diphosphate (R10997, EC 1.2.4.4). Catalysed by 2-oxoisovalerate dehydrogenase E1 component subunit alpha: SCLO_1013090; 2-oxoisovalerate dehydrogenase E1 component subunit beta: SCLO_1013080.
(S)-3-Methyl-2-oxopentanoic acid <=> [Dihydrolipoyllysine-residue (2-methylpropanoyl)transferase] S-(2-methylbutanoyl)dihydrolipoyllysine. (S)-3-Methyl-2-oxopentanoic acid + Enzyme N6-(lipoyl)lysine <=> [Dihydrolipoyllysine-residue (2-methylpropanoyl)transferase] S-(2-methylbutanoyl)dihydrolipoyllysine + CO2 (R04225, EC 1.2.4.4). Catalysed by 2-oxoisovalerate dehydrogenase E1 component subunit alpha: SCLO_1013090; 2-oxoisovalerate dehydrogenase E1 component subunit beta: SCLO_1013080.
(S)-2-Methylbutanoyl-CoA <=> [Dihydrolipoyllysine-residue (2-methylpropanoyl)transferase] S-(2-methylbutanoyl)dihydrolipoyllysine. (S)-2-Methylbutanoyl-CoA + Enzyme N6-(dihydrolipoyl)lysine <=> CoA + [Dihydrolipoyllysine-residue (2-methylpropanoyl)transferase] S-(2-methylbutanoyl)dihydrolipoyllysine (R03174, EC 2.3.1.168). Catalysed by 2-oxoisovalerate dehydrogenase E2 component (dihydrolipoyl transacylase): SCLO_1013070.
D-Fructose 1-phosphate <=> Glycerone phosphate. D-Fructose 1-phosphate <=> Glycerone phosphate + D-Glyceraldehyde (R02568, EC 4.1.2.13). Catalysed by fructose-bisphosphate aldolase, class I: SCLO_1011710.
D-Mannose <=> D-Mannose 6-phosphate. Protein N(pi)-phospho-L-histidine + D-Mannose <=> Protein histidine + D-Mannose 6-phosphate (R02630, EC 2.7.1.191). Catalysed by mannose PTS system EIIA component: SCLO_1028400.
beta-D-Glucose <=> beta-D-Glucose 6-phosphate. ATP + beta-D-Glucose <=> ADP + beta-D-Glucose 6-phosphate (R01600, EC 2.7.1.2). Catalysed by glucokinase: SCLO_1012800.
CTP <=> CMP. CTP + H2O <=> CMP + Diphosphate (R00515, EC 3.6.1.9). Catalysed by nucleoside triphosphate diphosphatase: SCLO_1006710.
CMP <=> Cytidine. CMP + H2O <=> Cytidine + Orthophosphate (R00511, EC 3.1.3.5). Catalysed by 5'/3'-nucleotidase: SCLO_1032200.
Cytidine <=> Uridine. Cytidine + H2O <=> Uridine + Ammonia (R01878, EC 3.5.4.5). Catalysed by cytidine deaminase: SCLO_1010040.
CDP <=> CMP. ATP + CMP <=> ADP + CDP (R00512, EC 2.7.4.25). Catalysed by CMP/dCMP kinase: SCLO_1007590.
dCTP <=> dUTP. dCTP + H2O <=> dUTP + Ammonia (R02325, EC 3.5.4.13). Catalysed by dCTP deaminase: SCLO_1010050.
dUDP <=> dUMP. ATP + dUMP <=> ADP + dUDP (R02098, EC 2.7.4.9). Catalysed by dTMP kinase: SCLO_1007260.
D-Lysine <=> 6-Amino-2-oxohexanoate. D-Lysine + 2-Oxo acid <=> 6-Amino-2-oxohexanoate + D-Amino acid (R02851, EC 2.6.1.21). Catalysed by D-alanine transaminase: SCLO_1020100.
L-Serine <=> 5,10-Methylenetetrahydromethanopterin. L-Serine + 5,6,7,8-Tetrahydromethanopterin <=> 5,10-Methylenetetrahydromethanopterin + Glycine + H2O (R09099, EC 2.1.2.1). Catalysed by glycine hydroxymethyltransferase: SCLO_1005980.
N-Acetyl-D-glucosamine <=> N-Acetyl-alpha-D-glucosamine 1-phosphate. N-Acetyl-D-glucosamine + ATP <=> N-Acetyl-alpha-D-glucosamine 1-phosphate + ADP (R08968, EC 2.7.1.162, 2.7.1.-). Catalysed by N-acetylmuramate 1-kinase: SCLO_1007150.
Chitobiose <=> N-Acetyl-D-glucosamine. Chitobiose + H2O <=> 2 N-Acetyl-D-glucosamine (R00022, EC 3.2.1.52). Catalysed by beta-N-acetylhexosaminidase: SCLO_1029180.
Uroporphyrinogen I <=> Coproporphyrinogen I. Uroporphyrinogen I <=> Coproporphyrinogen I + 4 CO2 (R04972, EC 4.1.1.37). Catalysed by uroporphyrinogen decarboxylase: SCLO_1022080.
Heme <=> Heme O. Heme + H2O + trans,trans-Farnesyl diphosphate <=> Heme O + Diphosphate (R07411, EC 2.5.1.141). Catalysed by heme o synthase: SCLO_1020350.
Heme O <=> Heme A. Heme O + H2O + 2 Acceptor <=> Heme A + 2 Reduced acceptor (R07412, EC 1.17.99.9). Catalysed by heme a synthase: SCLO_1028740.
L-Proline <=> Hydroxyproline. L-Proline + 2-Oxoglutarate + Oxygen <=> Hydroxyproline + Succinate + CO2 (R01252, EC 1.14.11.2). Catalysed by prolyl 4-hydroxylase: SCLO_1009920, SCLO_1032570.
Hydroxyproline <=> L-1-Pyrroline-3-hydroxy-5-carboxylate. Hydroxyproline + NAD+ <=> L-1-Pyrroline-3-hydroxy-5-carboxylate + NADH + H+ (R03291, EC 1.5.1.2). Catalysed by pyrroline-5-carboxylate reductase: SCLO_1030460.
Hydroxyproline <=> L-1-Pyrroline-3-hydroxy-5-carboxylate. Hydroxyproline + NADP+ <=> L-1-Pyrroline-3-hydroxy-5-carboxylate + NADPH + H+ (R03293, EC 1.5.1.2). Catalysed by pyrroline-5-carboxylate reductase: SCLO_1030460.
alpha-D-Ribose 1-phosphate <=> D-Ribose 5-phosphate (R01057, EC 5.4.2.2). Catalysed by phosphoglucomutase: SCLO_1002370.
UMP <=> UTP. UTP + H2O <=> UMP + Diphosphate (R00662, EC 3.6.1.9). Catalysed by nucleoside triphosphate diphosphatase: SCLO_1006710.
UMP <=> Uridine. UMP + H2O <=> Uridine + Orthophosphate (R00963, EC 3.1.3.5). Catalysed by 5'/3'-nucleotidase: SCLO_1032200.
Thiamin diphosphate <=> Thiamin triphosphate. Thiamin diphosphate + ADP <=> Thiamin triphosphate + AMP (R11319, EC 2.7.4.3). Catalysed by adenylate kinase: SCLO_1018640.
Inositol 1-phosphate <=> myo-Inositol. Inositol 1-phosphate + H2O <=> myo-Inositol + Orthophosphate (R01185, EC 3.1.3.25). Catalysed by myo-inositol-1(or 4)-monophosphatase: SCLO_1011650, SCLO_1025900, SCLO_1026770, SCLO_1028130.
Menaquinone <=> Menaquinol. Menaquinone + H+ + NADH <=> Menaquinol + NAD+ (R02964, EC 1.6.5.2). Catalysed by NAD(P)H dehydrogenase (quinone): SCLO_1001940; NAD(P)H dehydrogenase (quinone): SCLO_1010100, SCLO_6000410; NAD(P)H dehydrogenase (quinone): SCLO_1002790, SCLO_1015420.
2-Polyprenyl-6-methoxy-1,4-benzoquinone <=> 2-Polyprenyl-3-methyl-6-methoxy-1,4-benzoquinone. 2-Polyprenyl-6-methoxy-1,4-benzoquinone + S-Adenosyl-L-methionine <=> 2-Polyprenyl-3-methyl-6-methoxy-1,4-benzoquinone + S-Adenosyl-L-homocysteine (R08774). Catalysed by demethylmenaquinone methyltransferase / 2-methoxy-6-polyprenyl-1,4-benzoquinol methylase: SCLO_1032920.
2-Polyprenyl-3-methyl-6-methoxy-1,4-benzoquinone <=> 2-Polyprenyl-3-methyl-5-hydroxy-6-methoxy-1,4-benzoquinone. 2-Polyprenyl-3-methyl-6-methoxy-1,4-benzoquinone + Reduced acceptor + Oxygen <=> 2-Polyprenyl-3-methyl-5-hydroxy-6-methoxy-1,4-benzoquinone + Acceptor + H2O (R08775, EC 1.14.13.-). Catalysed by 3-demethoxyubiquinol 3-hydroxylase: SCLO_1019030.
Links Ubiquinol and Ubiquinone. 2 Ubiquinol + Oxygen + 4 H+ <=> 2 Ubiquinone + 2 H2O + 4 H+ (R11325, EC 7.1.1.7). Catalysed by cytochrome bd ubiquinol oxidase subunit I: SCLO_1004150, SCLO_1012190; cytochrome bd ubiquinol oxidase subunit II: SCLO_1004140, SCLO_1012200.
Links Ubiquinol and Ubiquinone. 2 Ubiquinol + Oxygen + 8 H+ <=> 2 Ubiquinone + 2 H2O + 8 H+ (R11335, EC 7.1.1.3). Catalysed by cytochrome o ubiquinol oxidase subunit II: SCLO_1008330; cytochrome o ubiquinol oxidase subunit I: SCLO_1008340.
meso-2,6-Diaminoheptanedioate <=> UDP-N-acetylmuramoyl-L-alanyl-gamma-D-glutamyl-meso-2,6-diaminopimelate. ATP + UDP-N-acetylmuramoyl-L-alanyl-D-glutamate + meso-2,6-Diaminoheptanedioate <=> ADP + Orthophosphate + UDP-N-acetylmuramoyl-L-alanyl-gamma-D-glutamyl-meso-2,6-diaminopimelate (R02788, EC 6.3.2.13). Catalysed by UDP-N-acetylmuramoyl-L-alanyl-D-glutamate--2,6-diaminopimelate ligase: SCLO_1029300.
UDP-N-acetylmuramoyl-L-alanyl-gamma-D-glutamyl-meso-2,6-diaminopimelate <=> UDP-N-acetylmuramoyl-L-alanyl-D-glutamyl-6-carboxy-L-lysyl-D-alanyl-D-alanine. ATP + UDP-N-acetylmuramoyl-L-alanyl-gamma-D-glutamyl-meso-2,6-diaminopimelate + D-Alanyl-D-alanine <=> ADP + Orthophosphate + UDP-N-acetylmuramoyl-L-alanyl-D-glutamyl-6-carboxy-L-lysyl-D-alanyl-D-alanine (R04617, EC 6.3.2.10). Catalysed by UDP-N-acetylmuramoyl-tripeptide--D-alanyl-D-alanine ligase: SCLO_1029310.
UDP-N-acetylmuramoyl-L-alanyl-D-glutamyl-6-carboxy-L-lysyl-D-alanyl-D-alanine <=> Undecaprenyl-diphospho-N-acetylmuramoyl-L-alanyl-D-glutamyl-meso-2,6-diaminopimeloyl-D-alanyl-D-alanine. UDP-N-acetylmuramoyl-L-alanyl-D-glutamyl-6-carboxy-L-lysyl-D-alanyl-D-alanine + di-trans,poly-cis-Undecaprenyl phosphate <=> UMP + Undecaprenyl-diphospho-N-acetylmuramoyl-L-alanyl-D-glutamyl-meso-2,6-diaminopimeloyl-D-alanyl-D-alanine (R05630, EC 2.7.8.13). Catalysed by phospho-N-acetylmuramoyl-pentapeptide-transferase: SCLO_1029320.
Undecaprenyl-diphospho-N-acetylmuramoyl-L-alanyl-D-glutamyl-meso-2,6-diaminopimeloyl-D-alanyl-D-alanine <=> Undecaprenyl-diphospho-N-acetylmuramoyl-(N-acetylglucosamine)-L-alanyl-D-glutamyl-meso-2,6-diaminopimeloyl-D-alanyl-D-alanine. Undecaprenyl-diphospho-N-acetylmuramoyl-L-alanyl-D-glutamyl-meso-2,6-diaminopimeloyl-D-alanyl-D-alanine + UDP-N-acetyl-alpha-D-glucosamine <=> Undecaprenyl-diphospho-N-acetylmuramoyl-(N-acetylglucosamine)-L-alanyl-D-glutamyl-meso-2,6-diaminopimeloyl-D-alanyl-D-alanine + UDP (R05032, EC 2.4.1.227). Catalysed by UDP-N-acetylglucosamine--N-acetylmuramyl-(pentapeptide) pyrophosphoryl-undecaprenol N-acetylglucosamine transferase: SCLO_1029350.
UDP-glucose <=> D-Glucose 1-phosphate. UDP-glucose + H2O <=> UMP + D-Glucose 1-phosphate (R00287, EC 3.6.1.9). Catalysed by nucleoside triphosphate diphosphatase: SCLO_1006710.
UDP-glucose <=> alpha,alpha'-Trehalose 6-phosphate. UDP-glucose + alpha-D-Glucose 6-phosphate <=> UDP + alpha,alpha'-Trehalose 6-phosphate (R02737, EC 2.4.1.15). Catalysed by trehalose 6-phosphate synthase: SCLO_1008060.
alpha,alpha'-Trehalose 6-phosphate <=> alpha,alpha-Trehalose. alpha,alpha'-Trehalose 6-phosphate + H2O <=> alpha,alpha-Trehalose + Orthophosphate (R02778, EC 3.1.3.12). Catalysed by trehalose 6-phosphate phosphatase: SCLO_1008040.
Cellobiose <=> D-Glucose. Cellobiose + H2O <=> 2 D-Glucose (R00306, EC 3.2.1.21). Catalysed by beta-glucosidase: SCLO_1032770.
Cellodextrin <=> Cellobiose. Cellodextrin + (n-2) H2O <=> (n-2) D-Glucose + Cellobiose (R02887, EC 3.2.1.21). Catalysed by beta-glucosidase: SCLO_1032770.
beta-D-Glucoside <=> D-Glucose. beta-D-Glucoside + H2O <=> D-Glucose + ROH (R03527, EC 3.2.1.21). Catalysed by beta-glucosidase: SCLO_1032770.
D-Glucuronolactone <=> D-Glucarate. D-Glucuronolactone + NAD+ + 2 H2O <=> D-Glucarate + NADH + H+ (R02957, EC 1.2.1.3). Catalysed by aldehyde dehydrogenase (NAD+): SCLO_1005420, SCLO_1006760, SCLO_1015380, hqdC.
O-Succinyl-L-homoserine <=> 2-Oxobutanoate. O-Succinyl-L-homoserine + H2O <=> 2-Oxobutanoate + Succinate + Ammonia (R00999, EC 2.5.1.48). Catalysed by cystathionine gamma-synthase: SCLO_1030140.
O-Succinyl-L-homoserine <=> L-Homocysteine. O-Succinyl-L-homoserine + Hydrogen sulfide <=> L-Homocysteine + Succinate (R01288, EC 2.5.1.48). Catalysed by cystathionine gamma-synthase: SCLO_1030140.
Indole-3-acetaldehyde <=> Indole-3-acetate. Indole-3-acetaldehyde + NAD+ + H2O <=> Indole-3-acetate + NADH + H+ (R02678, EC 1.2.1.3). Catalysed by aldehyde dehydrogenase (NAD+): SCLO_1005420, SCLO_1006760, SCLO_1015380, hqdC.
3-Indoleacetonitrile <=> Indole-3-acetate. 3-Indoleacetonitrile + 2 H2O <=> Indole-3-acetate + Ammonia (R03093, EC 3.5.5.1). Catalysed by nitrilase: SCLO_1003220.
4-Hydroxybenzoyl-CoA <=> 4-Hydroxybenzoate. 4-Hydroxybenzoyl-CoA + H2O <=> 4-Hydroxybenzoate + CoA (R01301, EC 3.1.2.23). Catalysed by 4-hydroxybenzoyl-CoA thioesterase: SCLO_1003250.
3-Oxoadipate <=> 2-Maleylacetate. 3-Oxoadipate + NAD+ <=> 2-Maleylacetate + NADH + H+ (R02988, EC 1.3.1.32). Catalysed by maleylacetate reductase: SCLO_5000170, hqdD.
3-Oxoadipate <=> 2-Maleylacetate. 3-Oxoadipate + NADP+ <=> 2-Maleylacetate + NADPH + H+ (R02989, EC 1.3.1.32). Catalysed by maleylacetate reductase: SCLO_5000170, hqdD.
3,4-Dihydroxyphenylacetaldehyde <=> 3,4-Dihydroxyphenylacetate. 3,4-Dihydroxyphenylacetaldehyde + NAD+ + H2O <=> 3,4-Dihydroxyphenylacetate + NADH + H+ (R03300, EC 1.2.1.39). Catalysed by phenylacetaldehyde dehydrogenase: SCLO_1003060.
3-Hydroxyanthranilate <=> Cinnavalininate. 2 3-Hydroxyanthranilate + 4 Oxygen <=> Cinnavalininate + 2 Superoxide + 2 Hydrogen peroxide + 2 H+ (R02670, EC 1.11.1.6). Catalysed by catalase: SCLO_1002900, SCLO_1026110.
Nicotinate D-ribonucleotide <=> Deamino-NAD+. Deamino-NAD+ + H2O <=> AMP + Nicotinate D-ribonucleotide (R03004, EC 3.6.1.22, 3.6.1.9). Catalysed by NAD+ diphosphatase: SCLO_1026750; nucleoside triphosphate diphosphatase: SCLO_1006710.
Nicotinate D-ribonucleotide <=> Nicotinate D-ribonucleoside. Nicotinate D-ribonucleotide + H2O <=> Nicotinate D-ribonucleoside + Orthophosphate (R03346, EC 3.1.3.5). Catalysed by 5'/3'-nucleotidase: SCLO_1032200.
NAD+ <=> NADP+. ATP + NAD+ <=> ADP + NADP+ (R00104, EC 2.7.1.23). Catalysed by NAD+ kinase: SCLO_1011860.
NAD+ <=> Nicotinamide. NAD+ + Histone N6-acetyl-L-lysine + H2O <=> Nicotinamide + Histone-L-lysine + O-Acetyl-ADP-ribose + H+ (R10633, EC 2.3.1.286). Catalysed by NAD-dependent protein deacetylase/lipoamidase: SCLO_1008790.
NAD+ <=> Nicotinamide. NAD+ + Protein N6-acetyl-L-lysine + H2O <=> Nicotinamide + Protein lysine + O-Acetyl-ADP-ribose + H+ (R10634, EC 2.3.1.286). Catalysed by NAD-dependent protein deacetylase/lipoamidase: SCLO_1008790.
NAD+ <=> NADP+. NADPH + NAD+ + H+ <=> NADP+ + NADH + H+ (R13176, EC 7.1.1.1). Catalysed by proton-translocating NAD(P)+ transhydrogenase subunit alpha: SCLO_1029000; proton-translocating NAD(P)+ transhydrogenase subunit beta: SCLO_1029010.
dGDP <=> dGTP. dGTP + Pyruvate <=> dGDP + Phosphoenolpyruvate (R01858, EC 2.7.1.40). Catalysed by pyruvate kinase: SCLO_1030930.
dGDP <=> dGMP. ATP + dGMP <=> ADP + dGDP (R02090, EC 2.7.4.8). Catalysed by guanylate kinase: SCLO_1030060.
dCDP <=> dCMP. ATP + dCMP <=> ADP + dCDP (R01665, EC 2.7.4.25). Catalysed by CMP/dCMP kinase: SCLO_1007590.
Links Enzyme N6-(lipoyl)lysine + 4-Methyl-2-oxopentanoate and [Dihydrolipoyllysine-residue (2-methylpropanoyl)transferase] S-(3-methylbutanoyl)dihydrolipoyllysine. 4-Methyl-2-oxopentanoate + Enzyme N6-(lipoyl)lysine <=> [Dihydrolipoyllysine-residue (2-methylpropanoyl)transferase] S-(3-methylbutanoyl)dihydrolipoyllysine + CO2 (R01702, EC 1.2.4.4). Catalysed by 2-oxoisovalerate dehydrogenase E1 component subunit alpha: SCLO_1013090; 2-oxoisovalerate dehydrogenase E1 component subunit beta: SCLO_1013080.
L-Alanine <=> Pyruvate. L-Alanine + NAD+ + H2O <=> Pyruvate + Ammonia + NADH + H+ (R00396, EC 1.4.1.1). Catalysed by alanine dehydrogenase: SCLO_1019160.
L-Alanine <=> D-Alanine (R00401, EC 5.1.1.1). Catalysed by alanine racemase: SCLO_1019170.
D-Arginine <=> 5-Guanidino-2-oxopentanoate. D-Arginine + 2-Oxo acid <=> 5-Guanidino-2-oxopentanoate + D-Amino acid (R02924, EC 2.6.1.21). Catalysed by D-alanine transaminase: SCLO_1020100.
Indole <=> L-Tryptophan. L-Serine + Indole <=> L-Tryptophan + H2O (R00674, EC 4.2.1.20). Catalysed by tryptophan synthase alpha chain: SCLO_1007460; tryptophan synthase beta chain: SCLO_1007450.
Pyridoxal phosphate <=> Pyridoxamine phosphate. Pyridoxamine phosphate + H2O + Oxygen <=> Pyridoxal phosphate + Ammonia + Hydrogen peroxide (R00277, EC 1.4.3.5). Catalysed by pyridoxamine 5'-phosphate oxidase: SCLO_1029970.
D-Gluconic acid <=> D-Glucono-1,5-lactone. D-Glucono-1,5-lactone + H2O <=> D-Gluconic acid (R01519, EC 3.1.1.17). Catalysed by gluconolactonase: SCLO_1000150, SCLO_1006260.
O-Phospho-L-serine <=> L-Cysteine. O-Phospho-L-serine + Hydrogen sulfide <=> L-Cysteine + Orthophosphate (R07274, EC 2.5.1.47). Catalysed by cysteine synthase: SCLO_1029240, SCLO_1031290, SCLO_3001270.
Thiamine <=> 5-(2-Hydroxyethyl)-4-methylthiazole + 4-Amino-5-hydroxymethyl-2-methylpyrimidine. Thiamine + H2O <=> 4-Amino-5-hydroxymethyl-2-methylpyrimidine + 5-(2-Hydroxyethyl)-4-methylthiazole + H+ (R02133, EC 3.5.99.2). Catalysed by thiaminase (transcriptional activator TenA): SCLO_1024950, SCLO_1024960.
4-Amino-5-aminomethyl-2-methylpyrimidine <=> 4-Amino-5-hydroxymethyl-2-methylpyrimidine. 4-Amino-5-aminomethyl-2-methylpyrimidine + H2O <=> 4-Amino-5-hydroxymethyl-2-methylpyrimidine + Ammonia (R09993, EC 3.5.99.2). Catalysed by thiaminase (transcriptional activator TenA): SCLO_1024950, SCLO_1024960.
3-Hydroxy-9,10-secoandrosta-1,3,5(10)-triene-9,17-dione <=> 3,4-Dihydroxy-9,10-secoandrosta-1,3,5(10)-triene-9,17-dione. 3-Hydroxy-9,10-secoandrosta-1,3,5(10)-triene-9,17-dione + Reduced FMN + Oxygen <=> 3,4-Dihydroxy-9,10-secoandrosta-1,3,5(10)-triene-9,17-dione + FMN + H2O (R09819, EC 1.14.14.12). Catalysed by 3-hydroxy-9,10-secoandrosta-1,3,5(10)-triene-9,17-dione monooxygenase: SCLO_1013880.
Thymine <=> Thymidine. Thymidine + Orthophosphate <=> Thymine + 2-Deoxy-D-ribose 1-phosphate (R01570, EC 2.4.2.4). Catalysed by thymidine phosphorylase: SCLO_1003870, SCLO_2001390.
dTTP <=> dTMP. dTTP + H2O <=> dTMP + Diphosphate (R11323, EC 3.6.1.9). Catalysed by nucleoside triphosphate diphosphatase: SCLO_1006710.
Thymidine <=> dTMP. dTMP + H2O <=> Thymidine + Orthophosphate (R01569, EC 3.1.3.5). Catalysed by 5'/3'-nucleotidase: SCLO_1032200.
7,8-Diaminononanoate <=> 8-Amino-7-(carboxyamino)nonanoate. 7,8-Diaminononanoate + CO2 <=> 8-Amino-7-(carboxyamino)nonanoate (R12933, EC 6.3.3.3). Catalysed by dethiobiotin synthetase: SCLO_1020740.
3-Hydroxypimeloyl-CoA <=> 3-Oxopimeloyl-CoA. 3-Hydroxypimeloyl-CoA + NAD+ <=> 3-Oxopimeloyl-CoA + NADH + H+ (R05305, EC 1.1.1.35). Catalysed by 3-hydroxyacyl-CoA dehydrogenase / enoyl-CoA hydratase / 3-hydroxybutyryl-CoA epimerase: SCLO_1012600; 3-hydroxyacyl-CoA dehydrogenase: SCLO_1006290.
3-Oxopimeloyl-CoA <=> Glutaryl-CoA. 3-Oxopimeloyl-CoA + CoA <=> Glutaryl-CoA + Acetyl-CoA (R05586, EC 2.3.1.16). Catalysed by acetyl-CoA acyltransferase: SCLO_1006420.
Biotin <=> Biotinyl-5'-AMP. ATP + Biotin <=> Diphosphate + Biotinyl-5'-AMP (R01074, EC 6.3.4.15). Catalysed by BirA family transcriptional regulator, biotin operon repressor / biotin---[acetyl-CoA-carboxylase] ligase: SCLO_1011500.
Biotinyl-5'-AMP <=> Holo-[carboxylase]. Biotinyl-5'-AMP + Apo-[carboxylase] <=> AMP + Holo-[carboxylase] (R05145, EC 6.3.4.15). Catalysed by BirA family transcriptional regulator, biotin operon repressor / biotin---[acetyl-CoA-carboxylase] ligase: SCLO_1011500.
Urea <=> Urea-1-carboxylate. ATP + Urea + HCO3- <=> ADP + Orthophosphate + Urea-1-carboxylate (R00774, EC 6.3.4.6). Catalysed by urea/guanidine carboxylase: SCLO_1025680.
Urea-1-carboxylate <=> CO2. Urea-1-carboxylate + H2O <=> 2 CO2 + 2 Ammonia (R00005, EC 3.5.1.54). Catalysed by allophanate hydrolase: SCLO_1025690.
HCO3- <=> CO2. HCO3- + H+ <=> CO2 + H2O (R10092, EC 4.2.1.1). Catalysed by carbonic anhydrase: SCLO_1006590, SCLO_1030330.
Tetrahydrobiopterin <=> 4a-Hydroxytetrahydrobiopterin. L-Phenylalanine + Tetrahydrobiopterin + Oxygen <=> L-Tyrosine + 4a-Hydroxytetrahydrobiopterin (R07211, EC 1.14.16.1). Catalysed by phenylalanine-4-hydroxylase: SCLO_1019850.
Tetrahydrobiopterin <=> 7,8-Dihydrobiopterin. Tetrahydrobiopterin + NADP+ <=> 7,8-Dihydrobiopterin + NADPH + H+ (R11765, EC 1.5.1.3). Catalysed by dihydrofolate reductase: SCLO_1008650.
Naringenin <=> Naringenin 7-O-beta-D-glucoside. Naringenin 7-O-beta-D-glucoside + H2O <=> Naringenin + beta-D-Glucose (R13081, EC 3.2.1.21). Catalysed by beta-glucosidase: SCLO_1032770.
Tyramine <=> 4-Hydroxyphenylacetaldehyde. Tyramine + H2O + Oxygen <=> 4-Hydroxyphenylacetaldehyde + Ammonia + Hydrogen peroxide (R02382, EC 1.4.3.-). Catalysed by tyramine oxidase subunit A: SCLO_1003050.
Ectoine <=> 5-Hydroxyectoine. Ectoine + 2-Oxoglutarate + Oxygen <=> 5-Hydroxyectoine + Succinate + CO2 (R08050, EC 1.14.11.55). Catalysed by ectoine hydroxylase: SCLO_1025180.
(S)-4-Hydroxymandelonitrile <=> Dhurrin. Dhurrin + H2O <=> (S)-4-Hydroxymandelonitrile + beta-D-Glucose (R10035, EC 3.2.1.21). Catalysed by beta-glucosidase: SCLO_1032770.
Reduced FMN <=> Prenylated FMNH2. Dimethylallyl phosphate + Reduced FMN <=> Prenylated FMNH2 + Orthophosphate (R11225, EC 2.5.1.129). Catalysed by flavin prenyltransferase: SCLO_1031400.
Formaldehyde <=> Formate. Formaldehyde + NAD+ + H2O <=> Formate + NADH + H+ (R00604, EC 1.2.1.46). Catalysed by glutathione-independent formaldehyde dehydrogenase: SCLO_1015500.
S-(Hydroxymethyl)glutathione <=> S-Formylglutathione. S-(Hydroxymethyl)glutathione + NAD+ <=> S-Formylglutathione + NADH + H+ (R06983, EC 1.1.1.284). Catalysed by S-(hydroxymethyl)glutathione dehydrogenase / alcohol dehydrogenase: SCLO_1021540, SCLO_1030160, SCLO_3000690, SCLO_4000230.
S-Formylglutathione <=> Formate. S-Formylglutathione + H2O <=> Formate + Glutathione (R00527, EC 3.1.2.12). Catalysed by S-formylglutathione hydrolase: SCLO_1030180.
Molybdoenzyme molybdenum cofactor <=> Cytidylyl molybdenum cofactor. Molybdoenzyme molybdenum cofactor + CTP <=> Cytidylyl molybdenum cofactor + Diphosphate (R11582, EC 2.7.7.76). Catalysed by molybdenum cofactor cytidylyltransferase: SCLO_1012560.
Dopamine <=> 3,4-Dihydroxyphenylacetaldehyde. Dopamine + H2O + Oxygen <=> 3,4-Dihydroxyphenylacetaldehyde + Ammonia + Hydrogen peroxide (R04300, EC 1.4.3.-). Catalysed by tyramine oxidase subunit A: SCLO_1003050.
Propanoate <=> Propanoyl-CoA. ATP + Propanoate + CoA <=> AMP + Diphosphate + Propanoyl-CoA (R00925, EC 6.2.1.1). Catalysed by acetyl-CoA synthetase: SCLO_1019620.
Propanoate <=> Propanoyl phosphate. ATP + Propanoate <=> ADP + Propanoyl phosphate (R01353, EC 2.7.2.1). Catalysed by acetate kinase: SCLO_1001440, SCLO_1002120, SCLO_1004460, SCLO_2001270.

This pathway is Metabolic pathways - Sphingobium cloacae.
KEGG pathway sclo01100
